One subsystem of Path2Models BMID000000141108, a genome-scale metabolic model of Aspergillus oryzae (strain ATCC 42149 / RIB 40): 1 reaction and 1 gene.
The model assigns no subsystems; reactions are grouped by the KEGG pathway of their KEGG reaction, so a group may be only a fragment of its pathway. Arrows are two-way because the pipeline did not curate directions.

1. dTDPglucose 4,6-hydro-lyase, EC 4.2.1.46
   H2O + dTDP-4-dehydro-6-deoxy-alpha-D-glucose <=> dTDP-alpha-D-glucose  (intracellular)
   Genes: AOR_1_1830054
   KEGG R06513

Subsystem: Biosynthesis of vancomycin group antibiotics